AGORA 1.03 Pseudomonas aeruginosa NCGM2.S1: Glycerophospholipid metabolism (part 1 of 2)
Organism: Pseudomonas aeruginosa NCGM2.S1
181 reactions and 35 genes.

1. 14-methyl-hexa-decanoyl-ACP[acyl-carrier-protein] transferase
   14-methyl-hexa-decanoyl-ACP + CoA <=> acyl carrier protein + fa12coa,Anteiso-C17:0 CoA Anteisoheptadecanoyl-CoA  (cytosol)
   Genes: 1089456.5.peg.4441 or 1089456.5.peg.4072

2. 2-methylbutanoyl-CoA[acyl-carrier-protein] transferase
   2-methylbutanoyl-CoA(4-) + acyl carrier protein <=> 2-methylbutanoyl-ACP,2-methylbutyryl-ACP + CoA  (cytosol)
   Genes: 1089456.5.peg.4441 or 1089456.5.peg.4072

3. 12-methyl-tetra-decanoyl-ACP[acyl-carrier-protein] transferase
   12-methyl-tetra-decanoyl-ACP + CoA <=> acyl carrier protein + fa4coa,Anteiso-C15:0 CoA Anteisopentadecanoyl-CoA  (cytosol)
   Genes: 1089456.5.peg.4441 or 1089456.5.peg.4072

4. 2-methylpropionyl-CoA[acyl-carrier-protein] transferase
   acyl carrier protein + isobutyryl-CoA(4-) <=> 2-methylpropionyl-ACP,isobutyryl-ACP + CoA  (cytosol)
   Genes: 1089456.5.peg.4441 or 1089456.5.peg.4072

5. 14-methyl-pentadecanoyl-ACP[acyl-carrier-protein] transferase
   14-methyl-pentadecanoyl-ACP + CoA <=> acyl carrier protein + fa6coa,Iso-C16:0 CoA Isohexadecanoyl-CoA  (cytosol)
   Genes: 1089456.5.peg.4441 or 1089456.5.peg.4072

6. 15-methyl-hexa-decanoyl-ACP[acyl-carrier-protein] transferase
   15-methyl-hexa-decanoyl-ACP + CoA <=> acyl carrier protein + fa11coa, Iso-C17:0 CoA Isoheptadecanoyl-CoA  (cytosol)
   Genes: 1089456.5.peg.4441 or 1089456.5.peg.4072

7. 13-methyl-tetra-decanoyl-ACP[acyl-carrier-protein] transferase
   13-methyl-tetra-decanoyl-ACP + CoA <=> acyl carrier protein + fa3coa,Iso-C15:0 CoA Isopentadecanoyl-CoA  (cytosol)
   Genes: 1089456.5.peg.4441 or 1089456.5.peg.4072

8. 12-methyl-tridecanoyl-ACP[acyl-carrier-protein] transferase
   12-methyl-tridecanoyl-ACP + CoA <=> acyl carrier protein + fa1coa,Iso-C14:0 CoA Isotetradecanoyl-CoA  (cytosol)
   Genes: 1089456.5.peg.4441 or 1089456.5.peg.4072

9. 3-methylbutanoyl-CoA[acyl-carrier-protein] transferase
   acyl carrier protein + Isovaleryl-CoA <=> 3-methylbutanoyl-ACP,isovaleryl-ACP + CoA  (cytosol)
   Genes: 1089456.5.peg.4441 or 1089456.5.peg.4072

10. hexadecanoyl-ACP[acyl-carrier-protein] transferase
   CoA + Palmitoyl-ACP (n-C16:0ACP) <=> acyl carrier protein + Palmitoyl-CoA (n-C16:0CoA)  (cytosol)
   Genes: 1089456.5.peg.4441 or 1089456.5.peg.4072

11. stearyl-ACP[acyl-carrier-protein] transferase
   CoA + Octadecanoyl-ACP (n-C18:0ACP) <=> acyl carrier protein + Stearoyl-CoA (n-C18:0CoA)  (cytosol)
   Genes: 1089456.5.peg.4441 or 1089456.5.peg.4072

12. tetradecanoyl-ACP[acyl-carrier-protein] transferase
   CoA + Myristoyl-ACP (n-C14:0ACP) <=> acyl carrier protein + Tetradecanoyl-CoA (n-C14:0CoA)  (cytosol)
   Genes: 1089456.5.peg.4441 or 1089456.5.peg.4072

13. myristoyl-1-acylglycerol-3-phosphate O-acyltransferase
   1-tetradecanoyl-sn-glycerol 3-phosphate + Tetradecanoyl-CoA (n-C14:0CoA) => CoA + 1,2-ditetradecanoyl-sn-glycerol 3-phosphate  (cytosol)
   Genes: 1089456.5.peg.1246 or 1089456.5.peg.4373 or 1089456.5.peg.5 or 1089456.5.peg.3535

14. CDP-diacylglycerol synthetase (n-C14:0), EC 2.7.7.41
   CTP + H+ + 1,2-ditetradecanoyl-sn-glycerol 3-phosphate => CDP-1,2-ditetradecanoylglycerol + Diphosphate  (cytosol)
   Genes: 1089456.5.peg.3534 or 1089456.5.peg.4763

15. Phosphatidylglycerol synthase (n-C14:0)
   CDP-1,2-ditetradecanoylglycerol + Glycerol 3-phosphate => CMP + H+ + Phosphatidylglycerophosphate (ditetradecanoyl, n-C14:0)  (cytosol)
   Genes: 1089456.5.peg.3587 or 1089456.5.peg.3539

16. phosphatidylglycerol phosphate phosphatase (n-C14:0)
   H2O + Phosphatidylglycerophosphate (ditetradecanoyl, n-C14:0) => Phosphatidylglycerol (ditetradecanoyl, n-C14:0) + phosphate  (cytosol)
   Genes: 1089456.5.peg.5235

17. myristoyl-cardiolipin synthase
   2 Phosphatidylglycerol (ditetradecanoyl, n-C14:0) <=> cardiolipin (tetratetradecanoyl, n-C14:0) + Glycerol  (cytosol)
   Genes: 1089456.5.peg.1258 or 1089456.5.peg.6145 or 1089456.5.peg.3116 or 1089456.5.peg.6057

18. palmitoyl-cardiolipin synthase
   2 Phosphatidylglycerol (dihexadecanoyl, n-C16:0) <=> cardiolipin (tetrahexadecanoyl, n-C16:0) + Glycerol  (cytosol)
   Genes: 1089456.5.peg.1258 or 1089456.5.peg.6145 or 1089456.5.peg.3116 or 1089456.5.peg.6057

19. stearoyl-cardiolipin synthase
   2 Phosphatidylglycerol (dioctadecanoyl, n-C18:0) <=> cardiolipin (tetraoctadecanoyl, n-C18:0) + Glycerol  (cytosol)
   Genes: 1089456.5.peg.1258 or 1089456.5.peg.6145 or 1089456.5.peg.3116 or 1089456.5.peg.6057

20. anteisopentadecanoyl-cardiolipin synthase
   2 Phosphatidylglycerol (12-methyl-tetradecanoyl, anteiso-C15) <=> cardiolipin (12-methyl-tetradecanoyl, anteiso-C15) + Glycerol  (cytosol)
   Genes: 1089456.5.peg.1258 or 1089456.5.peg.6145 or 1089456.5.peg.3116 or 1089456.5.peg.6057

21. anteisoheptadecanoyl-cardiolipin synthase
   2 Phosphatidylglycerol (14-methyl-hexadecanoyl, anteiso-C17) <=> cardiolipin (14-methyl-hexadecanoyl, anteiso-C17) + Glycerol  (cytosol)
   Genes: 1089456.5.peg.1258 or 1089456.5.peg.6145 or 1089456.5.peg.3116 or 1089456.5.peg.6057

22. isotetradecanoyl-cardiolipin synthase
   2 Phosphatidylglycerol (12-methyltridecanoyl, iso-C14) <=> cardiolipin (12-methyl-tridecanoyl, iso-C14) + Glycerol  (cytosol)
   Genes: 1089456.5.peg.1258 or 1089456.5.peg.6145 or 1089456.5.peg.3116 or 1089456.5.peg.6057

23. isopentadecanoyl-cardiolipin synthase
   2 Phosphatidylglycerol (13-methyltetradecanoyl, iso-C15) <=> cardiolipin (13-methyl-tetradecanoyl, iso-C15) + Glycerol  (cytosol)
   Genes: 1089456.5.peg.1258 or 1089456.5.peg.6145 or 1089456.5.peg.3116 or 1089456.5.peg.6057

24. isohexadecanoyl-cardiolipin synthase
   2 Phosphatidylglycerol (14-methylpentadecanoyl, iso-C16) <=> cardiolipin (14-methyl-pentadecanoyl, iso-C16) + Glycerol  (cytosol)
   Genes: 1089456.5.peg.1258 or 1089456.5.peg.6145 or 1089456.5.peg.3116 or 1089456.5.peg.6057

25. isoheptadecanoyl-cardiolipin synthase
   2 Phosphatidylglycerol (15-methyl-hexadecanoyl, iso-C17) <=> cardiolipin (15-methyl-hexadecanoyl, iso-C17) + Glycerol  (cytosol)
   Genes: 1089456.5.peg.1258 or 1089456.5.peg.6145 or 1089456.5.peg.3116 or 1089456.5.peg.6057

26. Glycerol Kinase, EC 2.7.1.30
   ATP + Glycerol => ADP + Glycerol 3-phosphate + H+  (cytosol)
   Genes: 1089456.5.peg.4688 or 1089456.5.peg.4132 or 1089456.5.peg.2352 or 1089456.5.peg.4691

27. glycerol-3-phosphate acyltransferase (C12:0), EC 2.3.1.15
   Dodecanoyl-ACP (n-C12:0ACP) + Glycerol 3-phosphate => 1-acyl-sn-glycerol 3-phosphate(2-) + acyl carrier protein  (cytosol)
   Genes: (1089456.5.peg.5583 and 1089456.5.peg.4073) or 1089456.5.peg.4785

28. 1-tetradecanoyl-sn-glycerol 3-phosphate O-acyltransferase (n-C12:0), EC 2.3.1.51
   1-acyl-sn-glycerol 3-phosphate(2-) + Dodecanoyl-ACP (n-C12:0ACP) => acyl carrier protein + 1,2-didodecanoyl-sn-glycerol 3-phosphate  (cytosol)
   Genes: 1089456.5.peg.1246 or 1089456.5.peg.4373 or 1089456.5.peg.5 or 1089456.5.peg.3535

29. CDP-diacylglycerol synthetase (n-C12:0), EC 2.7.7.41
   CTP + H+ + 1,2-didodecanoyl-sn-glycerol 3-phosphate => CDP-1,2-didodecanoylglycerol + Diphosphate  (cytosol)
   Genes: 1089456.5.peg.3534 or 1089456.5.peg.4763

30. Phosphatidylglycerol synthase (n-C12:0), EC 2.7.8.5
   CDP-1,2-didodecanoylglycerol + Glycerol 3-phosphate => CMP + H+ + Phosphatidylglycerophosphate (didodecanoyl, n-C12:0)  (cytosol)
   Genes: 1089456.5.peg.3587 or 1089456.5.peg.3539

31. phosphatidylglycerol phosphate phosphatase (n-C14:0), EC 3.1.3.27
   H2O + Phosphatidylglycerophosphate (didodecanoyl, n-C12:0) => Phosphatidylglycerol (didodecanoyl, n-C12:0) + phosphate  (cytosol)
   Genes: 1089456.5.peg.5235

32. Phosphatidylserine syntase (n-C12:0), EC 2.7.8.8
   CDP-1,2-didodecanoylglycerol + L-serine => CMP + H+ + phosphatidylserine (didodecanoyl, n-C12:0)  (cytosol)
   Genes: 1089456.5.peg.889

33. Phosphatidylserine decarboxylase (n-C12:0), EC 4.1.1.65
   H+ + phosphatidylserine (didodecanoyl, n-C12:0) => CO2 + phosphatidylethanolamine (didodecanoyl, n-C12:0)  (cytosol)
   Genes: 1089456.5.peg.568

34. Lysophospholipase L1 (2-acylglycerophosphotidate, n-C12:0)
   1-acyl-sn-glycerol 3-phosphate(2-) + H2O => laurate + Glycerol 3-phosphate + H+  (cytosol)
   Genes: 1089456.5.peg.4409 or 1089456.5.peg.304

35. glycerol-3-phosphate acyltransferase (C14:0), EC 2.3.1.15
   Glycerol 3-phosphate + Myristoyl-ACP (n-C14:0ACP) => 1-tetradecanoyl-sn-glycerol 3-phosphate + acyl carrier protein  (cytosol)
   Genes: (1089456.5.peg.5583 and 1089456.5.peg.4073) or 1089456.5.peg.4785

36. 1-tetradecanoyl-sn-glycerol 3-phosphate O-acyltransferase (n-C14:0), EC 2.3.1.51
   1-tetradecanoyl-sn-glycerol 3-phosphate + Myristoyl-ACP (n-C14:0ACP) => acyl carrier protein + 1,2-ditetradecanoyl-sn-glycerol 3-phosphate  (cytosol)
   Genes: 1089456.5.peg.1246 or 1089456.5.peg.4373 or 1089456.5.peg.5 or 1089456.5.peg.3535

37. Lysophospholipase L1 (2-acylglycerophosphotidate, n-C14:0)
   1-tetradecanoyl-sn-glycerol 3-phosphate + H2O => Glycerol 3-phosphate + H+ + tetradecanoate (n-C14:0)  (cytosol)
   Genes: 1089456.5.peg.4409 or 1089456.5.peg.304

38. glycerol-3-phosphate acyltransferase (C14:1), EC 2.3.1.15
   Glycerol 3-phosphate + cis-tetradec-7-enoyl-[acyl-carrier protein] (n-C14:1) => 1-tetradec-7-enoyl-sn-glycerol 3-phosphate + acyl carrier protein  (cytosol)
   Genes: (1089456.5.peg.5583 and 1089456.5.peg.4073) or 1089456.5.peg.4785

39. 1-tetradec-7-enoyl-sn-glycerol 3-phosphate O-acyltransferase (n-C14:1), EC 2.3.1.51
   1-tetradec-7-enoyl-sn-glycerol 3-phosphate + cis-tetradec-7-enoyl-[acyl-carrier protein] (n-C14:1) => acyl carrier protein + 1,2-ditetradec-7-enoyl-sn-glycerol 3-phosphate  (cytosol)
   Genes: 1089456.5.peg.1246 or 1089456.5.peg.4373 or 1089456.5.peg.5 or 1089456.5.peg.3535

40. CDP-diacylglycerol synthetase (n-C14:1), EC 2.7.7.41
   CTP + H+ + 1,2-ditetradec-7-enoyl-sn-glycerol 3-phosphate => CDP-1,2-ditetradec-7-enoylglycerol + Diphosphate  (cytosol)
   Genes: 1089456.5.peg.3534 or 1089456.5.peg.4763

41. Phosphatidylglycerol synthase (n-C14:1)
   CDP-1,2-ditetradec-7-enoylglycerol + Glycerol 3-phosphate => CMP + H+ + Phosphatidylglycerophosphate (ditetradec-7-enoyl, n-C14:1)  (cytosol)
   Genes: 1089456.5.peg.3587 or 1089456.5.peg.3539

42. phosphatidylglycerol phosphate phosphatase (n-C14:1)
   H2O + Phosphatidylglycerophosphate (ditetradec-7-enoyl, n-C14:1) => Phosphatidylglycerol (ditetradec-7-enoyl, n-C14:1) + phosphate  (cytosol)
   Genes: 1089456.5.peg.5235

43. Phosphatidylserine syntase (n-C14:1)
   CDP-1,2-ditetradec-7-enoylglycerol + L-serine => CMP + H+ + phosphatidylserine (ditetradec-7-enoyl, n-C14:1)  (cytosol)
   Genes: 1089456.5.peg.889

44. Phosphatidylserine decarboxylase (n-C14:1)
   H+ + phosphatidylserine (ditetradec-7-enoyl, n-C14:1) => CO2 + phosphatidylethanolamine (ditetradec-7-enoyl, n-C14:1)  (cytosol)
   Genes: 1089456.5.peg.568

45. Lysophospholipase L1 (2-acylglycerophosphotidate, n-C14:1)
   1-tetradec-7-enoyl-sn-glycerol 3-phosphate + H2O => Glycerol 3-phosphate + H+ + tetradecenoate (n-C14:1)  (cytosol)
   Genes: 1089456.5.peg.4409 or 1089456.5.peg.304

46. glycerol-3-phosphate acyltransferase (C16:0), EC 2.3.1.15
   Glycerol 3-phosphate + Palmitoyl-ACP (n-C16:0ACP) => 1-hexadecanoyl-sn-glycerol 3-phosphate + acyl carrier protein  (cytosol)
   Genes: (1089456.5.peg.5583 and 1089456.5.peg.4073) or 1089456.5.peg.4785

47. palmitoyl-1-acylglycerol-3-phosphate O-acyltransferase
   1-hexadecanoyl-sn-glycerol 3-phosphate + Palmitoyl-CoA (n-C16:0CoA) => CoA + 1,2-dihexadecanoyl-sn-glycerol 3-phosphate  (cytosol)
   Genes: 1089456.5.peg.1246 or 1089456.5.peg.4373 or 1089456.5.peg.5 or 1089456.5.peg.3535

48. CDP-diacylglycerol synthetase (n-C16:0), EC 2.7.7.41
   CTP + H+ + 1,2-dihexadecanoyl-sn-glycerol 3-phosphate => CDP-1,2-dihexadecanoylglycerol + Diphosphate  (cytosol)
   Genes: 1089456.5.peg.3534 or 1089456.5.peg.4763

49. Phosphatidylglycerol synthase (n-C16:0), EC 2.7.8.5
   CDP-1,2-dihexadecanoylglycerol + Glycerol 3-phosphate => CMP + H+ + Phosphatidylglycerophosphate (dihexadecanoyl, n-C16:0)  (cytosol)
   Genes: 1089456.5.peg.3587 or 1089456.5.peg.3539

50. phosphatidylglycerol phosphate phosphatase (n-C16:0), EC 3.1.3.27
   H2O + Phosphatidylglycerophosphate (dihexadecanoyl, n-C16:0) => Phosphatidylglycerol (dihexadecanoyl, n-C16:0) + phosphate  (cytosol)
   Genes: 1089456.5.peg.5235

51. Phosphatidylserine syntase (n-C16:0), EC 2.7.8.8
   CDP-1,2-dihexadecanoylglycerol + L-serine => CMP + H+ + phosphatidylserine (dihexadecanoyl, n-C16:0)  (cytosol)
   Genes: 1089456.5.peg.889

52. Phosphatidylserine decarboxylase (n-C16:0), EC 4.1.1.65
   H+ + phosphatidylserine (dihexadecanoyl, n-C16:0) => CO2 + phosphatidylethanolamine (dihexadecanoyl, n-C16:0)  (cytosol)
   Genes: 1089456.5.peg.568

53. 1-hexadecanoyl-sn-glycerol 3-phosphate O-acyltransferase (n-C16:0), EC 2.3.1.51
   1-hexadecanoyl-sn-glycerol 3-phosphate + Palmitoyl-ACP (n-C16:0ACP) => acyl carrier protein + 1,2-dihexadecanoyl-sn-glycerol 3-phosphate  (cytosol)
   Genes: 1089456.5.peg.1246 or 1089456.5.peg.4373 or 1089456.5.peg.5 or 1089456.5.peg.3535

54. Lysophospholipase L1 (2-acylglycerophosphotidate, n-C16:0)
   1-hexadecanoyl-sn-glycerol 3-phosphate + H2O => Glycerol 3-phosphate + H+ + Hexadecanoate (n-C16:0)  (cytosol)
   Genes: 1089456.5.peg.4409 or 1089456.5.peg.304

55. glycerol-3-phosphate acyltransferase (C16:1), EC 2.3.1.15
   Glycerol 3-phosphate + cis-hexadec-9-enoyl-[acyl-carrier protein] (n-C16:1) => 1-hexadec-9-enoyl-sn-glycerol 3-phosphate + acyl carrier protein  (cytosol)
   Genes: (1089456.5.peg.5583 and 1089456.5.peg.4073) or 1089456.5.peg.4785

56. 1-hexadec-7-enoyl-sn-glycerol 3-phosphate O-acyltransferase (n-C16:1), EC 2.3.1.51
   1-hexadec-9-enoyl-sn-glycerol 3-phosphate + cis-hexadec-9-enoyl-[acyl-carrier protein] (n-C16:1) => acyl carrier protein + 1,2-dihexadec-9-enoyl-sn-glycerol 3-phosphate  (cytosol)
   Genes: 1089456.5.peg.1246 or 1089456.5.peg.4373 or 1089456.5.peg.5 or 1089456.5.peg.3535

57. CDP-diacylglycerol synthetase (n-C16:1), EC 2.7.7.41
   CTP + H+ + 1,2-dihexadec-9-enoyl-sn-glycerol 3-phosphate => CDP-1,2-dihexadec-9-enoylglycerol + Diphosphate  (cytosol)
   Genes: 1089456.5.peg.3534 or 1089456.5.peg.4763

58. Phosphatidylglycerol synthase (n-C16:1), EC 2.7.8.5
   CDP-1,2-dihexadec-9-enoylglycerol + Glycerol 3-phosphate => CMP + H+ + Phosphatidylglycerophosphate (dihexadec-9-enoyl, n-C16:1)  (cytosol)
   Genes: 1089456.5.peg.3587 or 1089456.5.peg.3539

59. phosphatidylglycerol phosphate phosphatase (n-C16:1), EC 3.1.3.27
   H2O + Phosphatidylglycerophosphate (dihexadec-9-enoyl, n-C16:1) => Phosphatidylglycerol (dihexadec-9-enoyl, n-C16:1) + phosphate  (cytosol)
   Genes: 1089456.5.peg.5235

60. Phosphatidylserine syntase (n-C16:1), EC 2.7.8.8
   CDP-1,2-dihexadec-9-enoylglycerol + L-serine => CMP + H+ + phosphatidylserine (dihexadec-9-enoyl, n-C16:1)  (cytosol)
   Genes: 1089456.5.peg.889

61. Phosphatidylserine decarboxylase (n-C16:1), EC 4.1.1.65
   H+ + phosphatidylserine (dihexadec-9-enoyl, n-C16:1) => CO2 + phosphatidylethanolamine (dihexadec-9enoyl, n-C16:1)  (cytosol)
   Genes: 1089456.5.peg.568

62. Lysophospholipase L1 (2-acylglycerophosphotidate, n-C16:1)
   1-hexadec-9-enoyl-sn-glycerol 3-phosphate + H2O => Glycerol 3-phosphate + H+ + Hexadecenoate (n-C16:1)  (cytosol)
   Genes: 1089456.5.peg.4409 or 1089456.5.peg.304

63. glycerol-3-phosphate acyltransferase (C18:0), EC 2.3.1.15
   Glycerol 3-phosphate + Octadecanoyl-ACP (n-C18:0ACP) => 1-octadecanoyl-sn-glycerol 3-phosphate + acyl carrier protein  (cytosol)
   Genes: (1089456.5.peg.5583 and 1089456.5.peg.4073) or 1089456.5.peg.4785

64. stearoyl-1-acylglycerol-3-phosphate O-acyltransferase
   1-octadecanoyl-sn-glycerol 3-phosphate + Stearoyl-CoA (n-C18:0CoA) => CoA + 1,2-dioctadecanoyl-sn-glycerol 3-phosphate  (cytosol)
   Genes: 1089456.5.peg.1246 or 1089456.5.peg.4373 or 1089456.5.peg.5 or 1089456.5.peg.3535

65. CDP-diacylglycerol synthetase (n-C18:0), EC 2.7.7.41
   CTP + H+ + 1,2-dioctadecanoyl-sn-glycerol 3-phosphate => CDP-1,2-dioctadecanoylglycerol + Diphosphate  (cytosol)
   Genes: 1089456.5.peg.3534 or 1089456.5.peg.4763

66. Phosphatidylglycerol synthase (n-C18:0), EC 2.7.8.5
   CDP-1,2-dioctadecanoylglycerol + Glycerol 3-phosphate => CMP + H+ + Phosphatidylglycerophosphate (dioctadecanoyl, n-C18:0)  (cytosol)
   Genes: 1089456.5.peg.3587 or 1089456.5.peg.3539

67. phosphatidylglycerol phosphate phosphatase (n-C18:0), EC 3.1.3.27
   H2O + Phosphatidylglycerophosphate (dioctadecanoyl, n-C18:0) => Phosphatidylglycerol (dioctadecanoyl, n-C18:0) + phosphate  (cytosol)
   Genes: 1089456.5.peg.5235

68. Phosphatidylserine syntase (n-C18:0), EC 2.7.8.8
   CDP-1,2-dioctadecanoylglycerol + L-serine => CMP + H+ + phosphatidylserine (dioctadecanoyl, n-C18:0)  (cytosol)
   Genes: 1089456.5.peg.889

69. Phosphatidylserine decarboxylase (n-C18:0), EC 4.1.1.65
   H+ + phosphatidylserine (dioctadecanoyl, n-C18:0) => CO2 + phosphatidylethanolamine (dioctadecanoyl, n-C18:0)  (cytosol)
   Genes: 1089456.5.peg.568

70. 1-octadecanoyl-sn-glycerol 3-phosphate O-acyltransferase (n-C18:0), EC 2.3.1.51
   1-octadecanoyl-sn-glycerol 3-phosphate + Octadecanoyl-ACP (n-C18:0ACP) => acyl carrier protein + 1,2-dioctadecanoyl-sn-glycerol 3-phosphate  (cytosol)
   Genes: 1089456.5.peg.1246 or 1089456.5.peg.4373 or 1089456.5.peg.5 or 1089456.5.peg.3535

71. Lysophospholipase L1 (2-acylglycerophosphotidate, n-C18:0)
   1-octadecanoyl-sn-glycerol 3-phosphate + H2O => Glycerol 3-phosphate + H+ + octadecanoate (n-C18:0)  (cytosol)
   Genes: 1089456.5.peg.4409 or 1089456.5.peg.304

72. glycerol-3-phosphate acyltransferase (C18:1), EC 2.3.1.15
   Glycerol 3-phosphate + cis-octadec-11-enoyl-[acyl-carrier protein] (n-C18:1) => 1-octadec-11-enoyl-sn-glycerol 3-phosphate + acyl carrier protein  (cytosol)
   Genes: (1089456.5.peg.5583 and 1089456.5.peg.4073) or 1089456.5.peg.4785

73. 1-octadec-7-enoyl-sn-glycerol 3-phosphate O-acyltransferase (n-C18:1), EC 2.3.1.51
   1-octadec-11-enoyl-sn-glycerol 3-phosphate + cis-octadec-11-enoyl-[acyl-carrier protein] (n-C18:1) => acyl carrier protein + 1,2-dioctadec-11-enoyl-sn-glycerol 3-phosphate  (cytosol)
   Genes: 1089456.5.peg.1246 or 1089456.5.peg.4373 or 1089456.5.peg.5 or 1089456.5.peg.3535

74. CDP-diacylglycerol synthetase (n-C18:1), EC 2.7.7.41
   CTP + H+ + 1,2-dioctadec-11-enoyl-sn-glycerol 3-phosphate => CDP-1,2-dioctadec-11-enoylglycerol + Diphosphate  (cytosol)
   Genes: 1089456.5.peg.3534 or 1089456.5.peg.4763

75. Phosphatidylglycerol synthase (n-C18:1), EC 2.7.8.5
   CDP-1,2-dioctadec-11-enoylglycerol + Glycerol 3-phosphate => CMP + H+ + Phosphatidylglycerophosphate (dioctadec-11-enoyl, n-C18:1)  (cytosol)
   Genes: 1089456.5.peg.3587 or 1089456.5.peg.3539

76. phosphatidylglycerol phosphate phosphatase (n-C18:1), EC 3.1.3.27
   H2O + Phosphatidylglycerophosphate (dioctadec-11-enoyl, n-C18:1) => Phosphatidylglycerol (dioctadec-11-enoyl, n-C18:1) + phosphate  (cytosol)
   Genes: 1089456.5.peg.5235

77. Phosphatidylserine syntase (n-C18:1), EC 2.7.8.8
   CDP-1,2-dioctadec-11-enoylglycerol + L-serine => CMP + H+ + phosphatidylserine (dioctadec-11-enoyl, n-C18:1)  (cytosol)
   Genes: 1089456.5.peg.889

78. Phosphatidylserine decarboxylase (n-C18:1), EC 4.1.1.65
   H+ + phosphatidylserine (dioctadec-11-enoyl, n-C18:1) => CO2 + phosphatidylethanolamine (dioctadec-11-enoyl, n-C18:1)  (cytosol)
   Genes: 1089456.5.peg.568

79. Lysophospholipase L1 (2-acylglycerophosphotidate, n-C18:1)
   1-octadec-11-enoyl-sn-glycerol 3-phosphate + H2O => Glycerol 3-phosphate + H+ + octadecenoate (n-C18:1)  (cytosol)
   Genes: 1089456.5.peg.4409 or 1089456.5.peg.304

80. anteisopentadecanoyl-glycerol-3-phosphate O-acyltransferase
   fa4coa,Anteiso-C15:0 CoA Anteisopentadecanoyl-CoA + Glycerol 3-phosphate + H+ => 1-anteisopentadecanoyl-sn-glycerol 3-phosphate (12-methyl-tetradecanoyl, anteiso-C15) + CoA  (cytosol)
   Genes: (1089456.5.peg.5583 and 1089456.5.peg.4073) or 1089456.5.peg.4785

81. anteisopentadecanoyl-1-acylglycerol-3-phosphate O-acyltransferase
   1-anteisopentadecanoyl-sn-glycerol 3-phosphate (12-methyl-tetradecanoyl, anteiso-C15) + fa4coa,Anteiso-C15:0 CoA Anteisopentadecanoyl-CoA => CoA + H+ + 1,2-dianteisopentadecanoyl-sn-glycerol 3-phosphate (12-methyl-tetradecanoyl, anteiso-C15)  (cytosol)
   Genes: 1089456.5.peg.1246 or 1089456.5.peg.4373 or 1089456.5.peg.5 or 1089456.5.peg.3535

82. anteisopentadecanoyl-phosphatidate cytidylyltransferase
   CTP + H+ + 1,2-dianteisopentadecanoyl-sn-glycerol 3-phosphate (12-methyl-tetradecanoyl, anteiso-C15) => CDP-1,2-dianteisopentadecanoylglycerol (12-methyl-tetradecanoyl, anteiso-C15) + Diphosphate  (cytosol)
   Genes: 1089456.5.peg.3534 or 1089456.5.peg.4763

83. anteisopentadecanoyl-CDPdiacylglycerolsn-glycerol-3-phosphate 3-phosphatidyltransferase
   CDP-1,2-dianteisopentadecanoylglycerol (12-methyl-tetradecanoyl, anteiso-C15) + Glycerol 3-phosphate => CMP + H+ + Phosphatidylglycerophosphate (12-methyl-tetradecanoyl, anteiso-C15)  (cytosol)
   Genes: 1089456.5.peg.3587 or 1089456.5.peg.3539

84. anteisopentadecanoyl-Phosphatidylglycerophosphate phosphohydrolase
   H2O + Phosphatidylglycerophosphate (12-methyl-tetradecanoyl, anteiso-C15) => Phosphatidylglycerol (12-methyl-tetradecanoyl, anteiso-C15) + phosphate  (cytosol)
   Genes: 1089456.5.peg.5235

85. anteisopentadecanoyl-CDPdiacylglycerol-serine O-phosphatidyltransferase
   CDP-1,2-dianteisopentadecanoylglycerol (12-methyl-tetradecanoyl, anteiso-C15) + L-serine => CMP + H+ + Phosphatidylserine (12-methyl-tetradecanoyl, anteiso-C15)  (cytosol)
   Genes: 1089456.5.peg.889

86. anteisopentadecanoyl-phosphatidylserine decarboxylase
   H+ + Phosphatidylserine (12-methyl-tetradecanoyl, anteiso-C15) => CO2 + Phosphatidylethanolamine (12-methyl-tetradecanoyl, anteiso-C15)  (cytosol)
   Genes: 1089456.5.peg.568

87. anteisoheptadecanoyl-glycerol-3-phosphate O-acyltransferase
   fa12coa,Anteiso-C17:0 CoA Anteisoheptadecanoyl-CoA + Glycerol 3-phosphate => 1-anteisoheptadecanoyl-sn-glycerol 3-phosphate (14-methyl-hexadecanoyl, anteiso-C17) + CoA  (cytosol)
   Genes: (1089456.5.peg.5583 and 1089456.5.peg.4073) or 1089456.5.peg.4785

88. anteisoheptadecanoyl-1-acylglycerol-3-phosphate O-acyltransferase
   1-anteisoheptadecanoyl-sn-glycerol 3-phosphate (14-methyl-hexadecanoyl, anteiso-C17) + fa12coa,Anteiso-C17:0 CoA Anteisoheptadecanoyl-CoA => CoA + 1,2-dianteisoheptadecanoyl-sn-glycerol 3-phosphate (14-methyl-hexadecanoyl, anteiso-C17)  (cytosol)
   Genes: 1089456.5.peg.1246 or 1089456.5.peg.4373 or 1089456.5.peg.5 or 1089456.5.peg.3535

89. anteisoheptadecanoyl-phosphatidate cytidylyltransferase
   CTP + H+ + 1,2-dianteisoheptadecanoyl-sn-glycerol 3-phosphate (14-methyl-hexadecanoyl, anteiso-C17) => CDP-1,2-dianteisoheptadecanoylglycerol (14-methyl-hexadecanoyl, anteiso-C17) + Diphosphate  (cytosol)
   Genes: 1089456.5.peg.3534 or 1089456.5.peg.4763

90. anteisoheptadecanoyl-CDPdiacylglycerolsn-glycerol-3-phosphate 3-phosphatidyltransferase
   CDP-1,2-dianteisoheptadecanoylglycerol (14-methyl-hexadecanoyl, anteiso-C17) + Glycerol 3-phosphate => CMP + H+ + Phosphatidylglycerophosphate (14-methyl-hexadecanoyl, anteiso-C17)  (cytosol)
   Genes: 1089456.5.peg.3587 or 1089456.5.peg.3539